One subsystem of 1796635.16 (emmamglass/ProbioticsAndWomensHealth), a genome-scale metabolic model of Longicatena caecimuris: 3 reactions and 2 genes.
The model file names no subsystems; reactions are grouped by the subsystem or pathway that their identifiers have in BiGG, VMH, KEGG or MetaCyc, so a group may be only a fragment of its pathway.
The model names genes by KEGG entries, such as erb:A4V01_05145. These are probably homologs, not this organism's own genes.

1. rxn02527, EC 1.1.1.-
   Butanal + NADH + H+ <-> n-Butanol + NAD  (cytosol)
   Genes: erb:A4V01_05145

2. ENZRXN-201-RXN, EC 1.1.1.-
   NADPH + H+ + Butanal <-> NADP + n-Butanol  (cytosol)
   Genes: erb:A4V01_05145

3. Butanoyl-Coa:Phosphate Butanoyltransferase, EC 2.3.1.19
   Phosphate + Butyryl-CoA <-> Butanoylphosphate + CoA  (cytosol)
   Genes: cni:Calni_0776

Genes: erb:A4V01_05145, cni:Calni_0776

Subsystem: Butanoate metabolism